Transport, Inner Membrane in an organism or community that the file does not name (part 2 of 2)
Subsystem of SRR9206026.asm1 (Gibbons-Lab/2021_microbiome_course_data), a genome-scale metabolic model of an organism or community that the file does not name. It holds 203 reactions and 85 genes.
The model file names no subsystems; reactions are grouped by the subsystem or pathway that their identifiers have in BiGG, VMH, KEGG or MetaCyc, so a group may be only a fragment of its pathway.

109. Phosphatidylethanolamine transport via ABC system (n-C12:0, periplasm)
   ATP [cytosol] + H2O [cytosol] + Phosphatidylethanolamine (didodecanoyl, n-C12:0) [cytosol] -> ADP [cytosol] + H+ [cytosol] + Phosphatidylethanolamine (didodecanoyl, n-C12:0) [periplasm] + Phosphate [cytosol]
   Genes: k141_42_92

110. Phosphatidylethanolamine transport via ABC system (n-C14:0, periplasm)
   ATP [cytosol] + H2O [cytosol] + Phosphatidylethanolamine (ditetradecanoyl, n-C14:0) [cytosol] -> ADP [cytosol] + H+ [cytosol] + Phosphatidylethanolamine (ditetradecanoyl, n-C14:0) [periplasm] + Phosphate [cytosol]
   Genes: k141_42_92

111. Phosphatidylethanolamine transport via ABC system (n-C14:1, periplasm)
   ATP [cytosol] + H2O [cytosol] + Phosphatidylethanolamine (ditetradec-7-enoyl, n-C14:1) [cytosol] -> ADP [cytosol] + H+ [cytosol] + Phosphatidylethanolamine (ditetradec-7-enoyl, n-C14:1) [periplasm] + Phosphate [cytosol]
   Genes: k141_42_92

112. Phosphatidylethanolamine transport via ABC system (n-C16:0, periplasm)
   ATP [cytosol] + H2O [cytosol] + Phosphatidylethanolamine (dihexadecanoyl, n-C16:0) [cytosol] -> ADP [cytosol] + H+ [cytosol] + Phosphatidylethanolamine (dihexadecanoyl, n-C16:0) [periplasm] + Phosphate [cytosol]
   Genes: k141_42_92

113. Phosphatidylethanolamine transport via ABC system (n-C16:1, periplasm)
   ATP [cytosol] + H2O [cytosol] + Phosphatidylethanolamine (dihexadec-9enoyl, n-C16:1) [cytosol] -> ADP [cytosol] + H+ [cytosol] + Phosphatidylethanolamine (dihexadec-9enoyl, n-C16:1) [periplasm] + Phosphate [cytosol]
   Genes: k141_42_92

114. Phosphatidylethanolamine transport via ABC system (n-C18:0, periplasm)
   ATP [cytosol] + H2O [cytosol] + Phosphatidylethanolamine (dioctadecanoyl, n-C18:0) [cytosol] -> ADP [cytosol] + H+ [cytosol] + Phosphatidylethanolamine (dioctadecanoyl, n-C18:0) [periplasm] + Phosphate [cytosol]
   Genes: k141_42_92

115. Phosphatidylethanolamine transport via ABC system (n-C18:1, periplasm)
   ATP [cytosol] + H2O [cytosol] + Phosphatidylethanolamine (dioctadec-11-enoyl, n-C18:1) [cytosol] -> ADP [cytosol] + H+ [cytosol] + Phosphatidylethanolamine (dioctadec-11-enoyl, n-C18:1) [periplasm] + Phosphate [cytosol]
   Genes: k141_42_92

116. Phosphatidylglycerol transport via ABC system (n-C12:0, periplasm)
   ATP [cytosol] + H2O [cytosol] + Phosphatidylglycerol (didodecanoyl, n-C12:0) [cytosol] -> ADP [cytosol] + H+ [cytosol] + Phosphatidylglycerol (didodecanoyl, n-C12:0) [periplasm] + Phosphate [cytosol]
   Genes: k141_42_92

117. Phosphatidylglycerol transport via ABC system (n-C14:0, periplasm)
   ATP [cytosol] + H2O [cytosol] + Phosphatidylglycerol (ditetradecanoyl, n-C14:0) [cytosol] -> ADP [cytosol] + H+ [cytosol] + Phosphatidylglycerol (ditetradecanoyl, n-C14:0) [periplasm] + Phosphate [cytosol]
   Genes: k141_42_92

118. Phosphatidylglycerol transport via ABC system (n-C14:1, periplasm)
   ATP [cytosol] + H2O [cytosol] + Phosphatidylglycerol (ditetradec-7-enoyl, n-C14:1) [cytosol] -> ADP [cytosol] + H+ [cytosol] + Phosphatidylglycerol (ditetradec-7-enoyl, n-C14:1) [periplasm] + Phosphate [cytosol]
   Genes: k141_42_92

119. Phosphatidylglycerol transport via ABC system (n-C16:0, periplasm)
   ATP [cytosol] + H2O [cytosol] + Phosphatidylglycerol (dihexadecanoyl, n-C16:0) [cytosol] -> ADP [cytosol] + H+ [cytosol] + Phosphatidylglycerol (dihexadecanoyl, n-C16:0) [periplasm] + Phosphate [cytosol]
   Genes: k141_42_92

120. Phosphatidylglycerol transport via ABC system (n-C16:1, periplasm)
   ATP [cytosol] + H2O [cytosol] + Phosphatidylglycerol (dihexadec-9-enoyl, n-C16:1) [cytosol] -> ADP [cytosol] + H+ [cytosol] + Phosphatidylglycerol (dihexadec-9-enoyl, n-C16:1) [periplasm] + Phosphate [cytosol]
   Genes: k141_42_92

121. Phosphatidylglycerol transport via ABC system (n-C18:0, periplasm)
   ATP [cytosol] + H2O [cytosol] + Phosphatidylglycerol (dioctadecanoyl, n-C18:0) [cytosol] -> ADP [cytosol] + H+ [cytosol] + Phosphatidylglycerol (dioctadecanoyl, n-C18:0) [periplasm] + Phosphate [cytosol]
   Genes: k141_42_92

122. Phosphatidylglycerol transport via ABC system (n-C18:1, periplasm)
   ATP [cytosol] + H2O [cytosol] + Phosphatidylglycerol (dioctadec-11-enoyl, n-C18:1) [cytosol] -> ADP [cytosol] + H+ [cytosol] + Phosphatidylglycerol (dioctadec-11-enoyl, n-C18:1) [periplasm] + Phosphate [cytosol]
   Genes: k141_42_92

123. Phosphatidylglycerophosphate transport via ABC system (n-C12:0, periplasm)
   ATP [cytosol] + H2O [cytosol] + Phosphatidylglycerophosphate (didodecanoyl, n-C12:0) [cytosol] -> ADP [cytosol] + H+ [cytosol] + Phosphatidylglycerophosphate (didodecanoyl, n-C12:0) [periplasm] + Phosphate [cytosol]
   Genes: k141_42_92

124. Phosphatidylglycerophosphate transport via ABC system (n-C14:0, periplasm)
   ATP [cytosol] + H2O [cytosol] + Phosphatidylglycerophosphate (ditetradecanoyl, n-C14:0) [cytosol] -> ADP [cytosol] + H+ [cytosol] + Phosphatidylglycerophosphate (ditetradecanoyl, n-C14:0) [periplasm] + Phosphate [cytosol]
   Genes: k141_42_92

125. Phosphatidylglycerophosphate transport via ABC system (n-C14:1, periplasm)
   ATP [cytosol] + H2O [cytosol] + Phosphatidylglycerophosphate (ditetradec-7-enoyl, n-C14:1) [cytosol] -> ADP [cytosol] + H+ [cytosol] + Phosphatidylglycerophosphate (ditetradec-7-enoyl, n-C14:1) [periplasm] + Phosphate [cytosol]
   Genes: k141_42_92

126. Phosphatidylglycerophosphate transport via ABC system (n-C16:0, periplasm)
   ATP [cytosol] + H2O [cytosol] + Phosphatidylglycerophosphate (dihexadecanoyl, n-C16:0) [cytosol] -> ADP [cytosol] + H+ [cytosol] + Phosphatidylglycerophosphate (dihexadecanoyl, n-C16:0) [periplasm] + Phosphate [cytosol]
   Genes: k141_42_92

127. Phosphatidylglycerophosphate transport via ABC system (n-C16:1, periplasm)
   ATP [cytosol] + H2O [cytosol] + Phosphatidylglycerophosphate (dihexadec-9-enoyl, n-C16:1) [cytosol] -> ADP [cytosol] + H+ [cytosol] + Phosphatidylglycerophosphate (dihexadec-9-enoyl, n-C16:1) [periplasm] + Phosphate [cytosol]
   Genes: k141_42_92

128. Phosphatidylglycerophosphate transport via ABC system (n-C18:0, periplasm)
   ATP [cytosol] + H2O [cytosol] + Phosphatidylglycerophosphate (dioctadecanoyl, n-C18:0) [cytosol] -> ADP [cytosol] + H+ [cytosol] + Phosphatidylglycerophosphate (dioctadecanoyl, n-C18:0) [periplasm] + Phosphate [cytosol]
   Genes: k141_42_92

129. Phosphatidylglycerophosphate transport via ABC system (n-C18:1, periplasm)
   ATP [cytosol] + H2O [cytosol] + Phosphatidylglycerophosphate (dioctadec-11-enoyl, n-C18:1) [cytosol] -> ADP [cytosol] + H+ [cytosol] + Phosphatidylglycerophosphate (dioctadec-11-enoyl, n-C18:1) [periplasm] + Phosphate [cytosol]
   Genes: k141_42_92

130. Phosphate transport in via three Na+ symporter (periplasm)
   3 Sodium [periplasm] + Phosphate [periplasm] -> 3 Sodium [cytosol] + Phosphate [cytosol]
   Genes: k141_71_111

131. Inorganic diphosphatase (one proton translocation) (periplasm), EC 3.6.1.1
   H2O [cytosol] + Diphosphate [cytosol] -> H+ [periplasm] + 2 Phosphate [cytosol]
   Genes: k141_42_62

132. Propanol transport in via proton symport (periplasm)
   H+ [periplasm] + 1-Propanol [periplasm] -> H+ [cytosol] + 1-Propanol [cytosol]

133. L-Prolinylglycine (Pro-Gly) transport via ABC system (periplasm)
   ATP [cytosol] + H2O [cytosol] + L-Prolinylglycine [periplasm] -> ADP [cytosol] + H+ [cytosol] + Phosphate [cytosol] + L-Prolinylglycine [cytosol]
   Genes: k141_17_300

134. L-proline transport via ABC system (periplasm)
   ATP [cytosol] + H2O [cytosol] + L-Proline [periplasm] -> ADP [cytosol] + H+ [cytosol] + Phosphate [cytosol] + L-Proline [cytosol]
   Genes: k141_71_77 or k141_89_52 or k141_94_9 or (k141_94_10 and k141_94_9)

135. Putrescine transport via ABC system (periplasm), EC 3.6.3.31
   ATP [cytosol] + H2O [cytosol] + Putrescine [periplasm] -> ADP [cytosol] + H+ [cytosol] + Phosphate [cytosol] + Putrescine [cytosol]
   Genes: k141_86_11 or k141_86_13 or (k141_86_11 and k141_86_12) or (k141_86_11 and k141_86_13) or (k141_86_13 and k141_94_200) or (k141_42_68 and k141_86_12 and k141_86_13) or (k141_86_11 and k141_86_12 and k141_86_13) or (k141_86_12 and k141_86_13 and k141_94_200)

136. P methyltoluene passive diffusion
   P-methyltoluene [periplasm] -> P-methyltoluene [cytosol]

137. R 3 Hydroxyphenyl acid transport diffusion C100   periplasm
   3 Hydroxy 10 phenyldecanoic acid [periplasm] <-> 3 Hydroxy 10 phenyldecanoic acid [cytosol]

138. R 3 Hydroxyphenyl acid transport diffusion C40   periplasm
   3 Hydroxyphenylbutanoic acid [periplasm] <-> 3 Hydroxyphenylbutanoic acid [cytosol]

139. R 3 Hydroxyphenyl acid transport diffusion C50   periplasm
   3 Hydroxy 5 phenylpentanoic acic [periplasm] <-> 3 Hydroxy 5 phenylpentanoic acic [cytosol]

140. R 3 Hydroxyphenyl acid transport diffusion C70   periplasm
   3 Hydroxy 7 phenylheptanoic acid [periplasm] <-> 3 Hydroxy 7 phenylheptanoic acid [cytosol]

141. R 3 Hydroxyphenyl acid transport diffusion C80   periplasm
   3 Hydroxy 8 phenyloctanoic acid [periplasm] <-> 3 Hydroxy 8 phenyloctanoic acid [cytosol]

142. R 3 Hydroxyphenyl acid transport diffusion C90   periplasm
   3 Hydroxy 9 phenylnonanoic acid [periplasm] <-> 3 Hydroxy 9 phenylnonanoic acid [cytosol]

143. D-ribose transport via ABC system (periplasm), EC 3.6.3.17
   ATP [cytosol] + H2O [cytosol] + D-Ribose [periplasm] -> ADP [cytosol] + H+ [cytosol] + Phosphate [cytosol] + D-Ribose [cytosol]
   Genes: k141_125_159 or k141_16_155

144. L-rhamnose transport via proton symport (periplasm)
   H+ [periplasm] + L-Rhamnose [periplasm] -> H+ [cytosol] + L-Rhamnose [cytosol]
   Genes: k141_126_33

145. Salmochelin S4 transport via ABC system periplasm
   ATP [cytosol] + H2O [cytosol] + Salmochelin-S4 [cytosol] -> ADP [cytosol] + H+ [cytosol] + Phosphate [cytosol] + Salmochelin-S4 [periplasm]
   Genes: k141_42_92

146. Sulfite transport via ABC system (periplasm)
   ATP [cytosol] + H2O [cytosol] + Sulfite [periplasm] -> ADP [cytosol] + H+ [cytosol] + Phosphate [cytosol] + Sulfite [cytosol]
   Genes: k141_41_4 or k141_94_200

147. Sulfate transport via sodium symport
   Sodium [periplasm] + Sulfate [periplasm] -> Sodium [cytosol] + Sulfate [cytosol]
   Genes: k141_125_209

148. D-tartrate transport via proton symport (3 H) (periplasm)
   3 H+ [periplasm] + D-tartrate [periplasm] -> 3 H+ [cytosol] + D-tartrate [cytosol]
   Genes: k141_12_85

149. Thymidine transport in via proton symport (periplasm)
   H+ [periplasm] + Thymidine [periplasm] -> H+ [cytosol] + Thymidine [cytosol]
   Genes: k141_95_65

150. L-threonine transport via ABC system (periplasm)
   ATP [cytosol] + H2O [cytosol] + L-Threonine [periplasm] -> ADP [cytosol] + H+ [cytosol] + Phosphate [cytosol] + L-Threonine [cytosol]
   Genes: k141_41_2 or (k141_125_159 and k141_41_2)

151. Trinitrotoluene transport via diffusion  periplasm to cytosol  irreversible
   2 4 6 Trinitrotoluene [periplasm] -> 2 4 6 Trinitrotoluene [cytosol]

152. Toluene transport via diffusion
   Toluene [periplasm] -> Toluene [cytosol]

153. Trehalose transport via PEP:Pyr PTS (periplasm), EC 2.7.1.69
   Phosphoenolpyruvate [cytosol] + Trehalose [periplasm] -> Pyruvate [cytosol] + Alpha,alpha'-Trehalose 6-phosphate [cytosol]
   Genes: k141_125_69

154. Tetracycline transport
   H+ [periplasm] + Tetracycline [periplasm] -> H+ [cytosol] + Tetracycline [cytosol]

155. Urea transport via facilitate diffusion (periplasm)
   Urea [periplasm] <-> Urea [cytosol]
   Genes: k141_109_39 or k141_15_45

156. Uridine transport in via proton symport (periplasm)
   H+ [periplasm] + Uridine [periplasm] -> H+ [cytosol] + Uridine [cytosol]
   Genes: k141_95_65

157. L-valine transport via ABC system (periplasm)
   ATP [cytosol] + H2O [cytosol] + L-Valine [periplasm] -> ADP [cytosol] + H+ [cytosol] + Phosphate [cytosol] + L-Valine [cytosol]
   Genes: k141_41_2 or k141_71_77 or k141_94_110 or (k141_125_159 and k141_41_2) or (k141_41_2 and k141_89_52)

158. Xanthine transport in via proton symport (periplasm)
   H+ [periplasm] + Xanthine [periplasm] -> H+ [cytosol] + Xanthine [cytosol]
   Genes: k141_45_125 or k141_73_43

159. Xanthosine transport via proton symport (periplasm)
   H+ [periplasm] + Xanthosine [periplasm] -> H+ [cytosol] + Xanthosine [cytosol]
   Genes: k141_95_65

160. D-xylose transport in via proton symport (periplasm)
   H+ [periplasm] + D-Xylose [periplasm] -> H+ [cytosol] + D-Xylose [cytosol]
   Genes: k141_61_48 or k141_78_46

161. Autoinducer-2 ABC transporter
   ATP [cytosol] + H2O [cytosol] + (2R,4S)-2-methyl-2,3,3,4-tetrahydroxytetrahydrofuran [periplasm] -> ADP [cytosol] + H+ [cytosol] + (2R,4S)-2-methyl-2,3,3,4-tetrahydroxytetrahydrofuran [cytosol] + Phosphate [cytosol]
   Genes: k141_125_159

162. Quorum signal AI-2 exporter
   (2R,4S)-2-methyl-2,3,3,4-tetrahydroxytetrahydrofuran [cytosol] -> (2R,4S)-2-methyl-2,3,3,4-tetrahydroxytetrahydrofuran [periplasm]

163. L-arabinose transport via ABC system (periplasm), EC 3.6.3.17
   L-Arabinose [periplasm] + ATP [cytosol] + H2O [cytosol] -> ADP [cytosol] + L-Arabinose [cytosol] + H+ [cytosol] + Phosphate [cytosol]
   Genes: k141_16_155

164. L-arabinose transport via proton antiport (periplasm)
   L-Arabinose [cytosol] + H+ [periplasm] -> L-Arabinose [periplasm] + H+ [cytosol]
   Genes: k141_17_173

165. L-arabinose transport via proton symport (periplasm)
   L-Arabinose [periplasm] + H+ [periplasm] -> L-Arabinose [cytosol] + H+ [cytosol]
   Genes: k141_102_1

166. L-arginine transport via ABC system (periplasm), EC 3.6.3.21
   L-Arginine [periplasm] + ATP [cytosol] + H2O [cytosol] -> ADP [cytosol] + L-Arginine [cytosol] + H+ [cytosol] + Phosphate [cytosol]
   Genes: k141_21_60 or k141_71_77

167. L-arginine transport out via proton antiport (cytoplasm to periplasm)
   L-Arginine [cytosol] + H+ [periplasm] -> L-Arginine [periplasm] + H+ [cytosol]

168. Arsenate reversible transport via symport (periplasm)
   Arsenate [periplasm] + H+ [periplasm] -> Arsenate [cytosol] + H+ [cytosol]
   Genes: k141_24_69

169. Arsenate transporter via sodium antiport (periplasm)
   Arsenate [cytosol] + Sodium [periplasm] -> Arsenate [periplasm] + Sodium [cytosol]
   Genes: k141_12_87

170. Lysine/Cadaverine antiporter (periplasm)
   1,5-Diaminopentane [cytosol] + H+ [periplasm] + L-Lysine [periplasm] -> 1,5-Diaminopentane [periplasm] + H+ [cytosol] + L-Lysine [cytosol]

171. L-lysine transport out via proton antiport (cytoplasm to periplasm)
   H+ [periplasm] + L-Lysine [cytosol] -> H+ [cytosol] + L-Lysine [periplasm]
   Genes: k141_61_198

172. Cadmium (Cd+2) transport out via proton antiport (periplasm)
   Cadmium [cytosol] + H+ [periplasm] + Potassium [periplasm] -> Cadmium [periplasm] + H+ [cytosol] + Potassium [cytosol]
   Genes: k141_97_261 or (k141_16_153 and k141_73_37)

173. Ammonium transport out via K+ antiport (periplasm)
   Potassium [cytosol] + Ammonium [periplasm] -> Potassium [periplasm] + Ammonium [cytosol]
   Genes: k141_125_202

174. Cobalt transport out via proton antiporter (periplasm)
   Co2+ [cytosol] + H+ [periplasm] + Potassium [periplasm] -> Co2+ [periplasm] + H+ [cytosol] + Potassium [cytosol]
   Genes: k141_97_261 or (k141_16_153 and k141_73_37)

175. Iron(II) transport out via antiport (periplasm)
   Fe2+ [cytosol] + H+ [periplasm] + Potassium [periplasm] -> Fe2+ [periplasm] + H+ [cytosol] + Potassium [cytosol]
   Genes: k141_97_261 or (k141_16_153 and k141_73_37)

176. Iron (II) transport via ABC system (GTP) (periplasm)
   Fe2+ [periplasm] + GTP [cytosol] + H2O [cytosol] -> Fe2+ [cytosol] + GDP [cytosol] + H+ [cytosol] + Phosphate [cytosol]
   Genes: k141_94_156

177. H+/K+ gastric/non-gastric P-ATPase and ABC ATPase (periplasm), EC 3.6.3.10, 3.6.3.12
   ATP [cytosol] + H2O [cytosol] + Potassium [periplasm] -> ADP [cytosol] + H+ [periplasm] + Potassium [cytosol] + Phosphate [cytosol]
   Genes: k141_46_2 and k141_46_3 and k141_46_4

178. Nickel transport out via antiport (periplasm)
   H+ [periplasm] + Potassium [periplasm] + Nickel [cytosol] -> H+ [cytosol] + Potassium [cytosol] + Nickel [periplasm]
   Genes: k141_97_261 or (k141_16_153 and k141_73_37)

179. Zinc transport out via antiport (periplasm)
   H+ [periplasm] + Potassium [periplasm] + Zinc [cytosol] -> H+ [cytosol] + Potassium [cytosol] + Zinc [periplasm]
   Genes: k141_97_261 or (k141_16_153 and k141_73_37)

180. Chromate transport via ABC system (periplasm)
   ATP [cytosol] + Chromate [periplasm] + H2O [cytosol] -> ADP [cytosol] + Chromate [cytosol] + H+ [cytosol] + Phosphate [cytosol]
   Genes: k141_41_4 or k141_94_200

181. Chromate transport out via proton antiport (cytoplasm to periplasm)
   Chromate [cytosol] + H+ [periplasm] -> Chromate [periplasm] + H+ [cytosol]
   Genes: k141_12_36 and k141_94_32

182. L-cysteine export via ABC system (cytoplasm to periplasm), EC 3.6.3.21
   ATP [cytosol] + L-Cysteine [cytosol] + H2O [cytosol] -> ADP [cytosol] + L-Cysteine [periplasm] + H+ [cytosol] + Phosphate [cytosol]
   Genes: k141_125_241 or k141_16_19

183. L-cysteine uptake via ABC system (periplasm), EC 3.6.3.21
   ATP [cytosol] + L-Cysteine [periplasm] + H2O [cytosol] -> ADP [cytosol] + L-Cysteine [cytosol] + H+ [cytosol] + Phosphate [cytosol]
   Genes: k141_42_68

184. D-arabinose transport via proton symport (periplasm)
   D Arabinose [periplasm] + H+ [periplasm] -> D Arabinose [cytosol] + H+ [cytosol]
   Genes: k141_102_1

185. D-arabinose transport via proton antiport (periplasm)
   D Arabinose [cytosol] + H+ [periplasm] -> D Arabinose [periplasm] + H+ [cytosol]
   Genes: k141_17_173

186. Glycine betaine transport via ABC system (periplasm)
   ATP [cytosol] + Glycine betaine [periplasm] + H2O [cytosol] -> ADP [cytosol] + Glycine betaine [cytosol] + H+ [cytosol] + Phosphate [cytosol]
   Genes: k141_94_9 or (k141_94_10 and k141_94_9) or (k141_94_10 and k141_94_11 and k141_94_9)

187. Glycine betaine transport via proton antiport (periplasm)
   Glycine betaine [cytosol] + H+ [periplasm] -> Glycine betaine [periplasm] + H+ [cytosol]

188. Glycine transport in via sodium symport (periplasm)
   Glycine [periplasm] + Sodium [periplasm] -> Glycine [cytosol] + Sodium [cytosol]
   Genes: k141_45_122

189. Glycine transport via facillitated diffusion
   Glycine [cytosol] <-> Glycine [periplasm]
   Genes: k141_109_39

190. Guanosine transport in via proton symport (periplasm)
   Guanosine [periplasm] + H+ [periplasm] -> Guanosine [cytosol] + H+ [cytosol]
   Genes: k141_95_65

191. Guanosine transport out via proton antiport (periplasm)
   Guanosine [cytosol] + H+ [periplasm] -> Guanosine [periplasm] + H+ [cytosol]
   Genes: k141_102_266

192. Inosine transport in via proton symport (periplasm)
   H+ [periplasm] + Inosine [periplasm] -> H+ [cytosol] + Inosine [cytosol]
   Genes: k141_95_65

193. Inosine transport out via proton antiport (perisplasm)
   H+ [periplasm] + Inosine [cytosol] -> H+ [cytosol] + Inosine [periplasm]
   Genes: k141_102_266

194. Melibiose transport in via symport (periplasm)
   H+ [periplasm] + Melibiose [periplasm] -> H+ [cytosol] + Melibiose [cytosol]
   Genes: k141_78_46 or k141_94_106

195. Melibiose transport in via antiport (periplasm)
   H+ [periplasm] + Melibiose [cytosol] -> H+ [cytosol] + Melibiose [periplasm]
   Genes: k141_17_173

196. Manganese transport in via permease (no H+)
   Manganese [cytosol] -> Manganese [periplasm]
   Genes: k141_24_146

197. Manganese (Mn+2) transport in via proton symport (periplasm)
   H+ [periplasm] + Manganese [periplasm] -> H+ [cytosol] + Manganese [cytosol]
   Genes: k141_125_85 or k141_17_23

198. Protoheme transport via ABC system  periplasm to cytosol
   ATP [cytosol] + H2O [cytosol] + Protoheme [periplasm] -> ADP [cytosol] + H+ [cytosol] + Protoheme [cytosol] + Phosphate [cytosol]
   Genes: k141_23_21 and k141_89_198

199. Protoheme transport via ABC system (periplasm), EC 3.6.3.41
   ATP [cytosol] + H2O [cytosol] + Protoheme [cytosol] -> ADP [cytosol] + H+ [cytosol] + Protoheme [periplasm] + Phosphate [cytosol]
   Genes: k141_94_110

200. Spermidine transport via ABC system (periplasm), EC 3.6.3.31
   ATP [cytosol] + H2O [cytosol] + Spermidine [periplasm] -> ADP [cytosol] + H+ [cytosol] + Phosphate [cytosol] + Spermidine [cytosol]
   Genes: k141_86_11 or (k141_86_11 and k141_86_12) or (k141_86_11 and k141_86_12 and k141_86_13)

201. Spermidine transport out via proton antiport (periplasm)
   H+ [periplasm] + Spermidine [cytosol] -> H+ [cytosol] + Spermidine [periplasm]

202. Uracil transport in via proton symport (periplasm)
   H+ [periplasm] + Uracil [periplasm] -> H+ [cytosol] + Uracil [cytosol]
   Genes: k141_45_125 or k141_73_43

203. Uracil export via facillitated diffusion (periplasm)
   Uracil [cytosol] -> Uracil [periplasm]